One subsystem of ecoli_k12_genome (kshitijtandon/fisabio-gapseq-workshop), a genome-scale metabolic model of an organism or community that the file does not name: 4 reactions and 2 genes.

- 4 H+ + O2 + 4 Cytochrome c2+ => 2 H2O + 4 Cytochrome c3+ in the cytosol. Ferrocytochrome-c:oxygen oxidoreductase (EC 1.9.3.1), encoded by NP_414965.1.
- 8 H+ [cytosol] + O2 [cytosol] + 4 Ferrocytochrome c2 [cytosol] => 2 H2O [cytosol] + 4 H+ [extracellular space] + 4 Ferricytochrome c2 [cytosol]. Ferrocytochrome c2:oxygen oxidoreductase (EC 1.9.3.1), encoded by NP_414964.1 and NP_414965.1. KEGG R00082; MetaNetX MNXR106381.
- 6 H+ [cytosol] + 0.5 O2 [cytosol] + 2 Cytochrome c2+ [cytosol] => H2O [cytosol] + 2 Cytochrome c3+ [cytosol] + 4 H+ [extracellular space]. cytochrome-c oxidase (H+/e- = 2) (EC 1.9.3.1), encoded by NP_414964.1 and NP_414965.1.
- 4 H+ [cytosol] + 0.5 O2 [cytosol] + 2 Cytochrome c2+ [cytosol] => H2O [cytosol] + 2 Cytochrome c3+ [cytosol] + 2 H+ [extracellular space]. cytochrome-c oxidase (2 protons translocated) (EC 1.9.3.1), encoded by NP_414964.1 and NP_414965.1.

Genes: NP_414965.1, NP_414964.1

Subsystem: PWY1